One subsystem of AGORA 1.03 Bacteroides timonensis AP1, a genome-scale metabolic model of Bacteroides timonensis AP1: 5 reactions and 15 genes.

- 3,4-Dihydroxymandelaldehyde + proton + Nicotinamide adenine dinucleotide - reduced <-> 3,4-Dihydroxyphenylethyleneglycol + Nicotinamide adenine dinucleotide in the cytosol. 3, 4-Dihydroxyphenylethyleneglycol:NAD+ Oxidoreductase (EC 1.1.1.1), encoded by g.207957.CDS.5382 or g.207957.CDS.2491 or g.207957.CDS.5388 or g.207957.CDS.2404 or g.207957.CDS.4027 or g.207957.CDS.2443 or g.207957.CDS.2147.
- 5-Carboxymethyl-2-hydroxymuconate <-> 5-Carboxy-2-oxohept-3-enedioate in the cytosol. 5 carboxymethyl 2 hydroxymuconate delta isomerase, encoded by g.207957.CDS.4215.
- Nicotinamide adenine dinucleotide + Prephenate -> 3-(4-hydroxyphenyl)pyruvate + carbon dioxide + Nicotinamide adenine dinucleotide - reduced in the cytosol. prephenate dehydrogenase (EC 1.3.1.12), encoded by g.207957.CDS.2292.
- 2-Oxoglutarate + L-tyrosine <-> 3-(4-hydroxyphenyl)pyruvate + L-glutamate(1-) in the cytosol. Tyrosine Transaminase (EC 2.6.1.1, 2.6.1.5, 2.6.1.57), encoded by (g.207957.CDS.1979 or g.207957.CDS.2768 or g.207957.CDS.4478 or g.207957.CDS.3739 or g.207957.CDS.4126) or g.207957.CDS.1979 or (unknown gene and g.207957.CDS.1463).
- Nicotinamide adenine dinucleotide phosphate + Prephenate -> 3-(4-hydroxyphenyl)pyruvate + carbon dioxide + Nicotinamide adenine dinucleotide phosphate - reduced in the cytosol. PrephenateNADP+ oxidoreductase(decarboxylating) (EC 1.3.1.13), encoded by g.207957.CDS.2292.

Genes: g.207957.CDS.5382, g.207957.CDS.2491, g.207957.CDS.5388, g.207957.CDS.2404, g.207957.CDS.4027, g.207957.CDS.2443, g.207957.CDS.2147, g.207957.CDS.4215, g.207957.CDS.2292, g.207957.CDS.1979, g.207957.CDS.2768, g.207957.CDS.4478, g.207957.CDS.3739, g.207957.CDS.4126, g.207957.CDS.1463

Subsystem: Tyrosine metabolism